Organism: Homo sapiens
Category: Metabolic

## Reactions
1. NADH + Dihydroxyacetone phosphate + Hydrogen Ion => NAD + Glycerol 3-phosphate; catalyst: Glycerol-3-phosphate dehydrogenase [NAD(+)], cytoplasmic (GPD1)
2. Eicosadienoyl-CoA + Glycerol 3-phosphate => Coenzyme A + LPA(20:2(11Z,14Z)/0:0); catalyst: Glycerol-3-phosphate acyltransferase 1, mitochondrial (GPAM)
3. Tetradecanoyl-CoA + LPA(20:2(11Z,14Z)/0:0) => Coenzyme A + PA(20:2(11Z,14Z)/14:0); catalyst: 1-acyl-sn-glycerol-3-phosphate acyltransferase alpha (AGPAT1)
4. Water + PA(20:2(11Z,14Z)/14:0) => DG(20:2(11Z,14Z)/14:0/0:0) + Phosphate; catalyst: Phosphatidate phosphatase LPIN1 (LPIN1)
5. DG(20:2(11Z,14Z)/14:0/0:0) + alpha-Linolenoyl-CoA => Coenzyme A + TG(20:2(11Z,14Z)/14:0/18:3(9Z,12Z,15Z)); catalyst: Diacylglycerol O-acyltransferase 1 (DGAT1)

## Linked pathways
Glycolysis via Dihydroxyacetone phosphate

## Proteins
Glycerol-3-phosphate acyltransferase 1, mitochondrial (GPAM, Q9HCL2); Glycerol-3-phosphate dehydrogenase [NAD(+)], cytoplasmic (GPD1, P21695); 1-acyl-sn-glycerol-3-phosphate acyltransferase alpha (AGPAT1, Q99943); Diacylglycerol O-acyltransferase 1 (DGAT1, O75907); Phosphatidate phosphatase LPIN1 (LPIN1, Q14693)

## Metabolites
Coenzyme A; DG(20:2(11Z,14Z)/14:0/0:0); Dihydroxyacetone phosphate; Eicosadienoyl-CoA; Glycerol 3-phosphate; Hydrogen Ion; LPA(20:2(11Z,14Z)/0:0); NAD; NADH; PA(20:2(11Z,14Z)/14:0); Phosphate; TG(20:2(11Z,14Z)/14:0/18:3(9Z,12Z,15Z)); Tetradecanoyl-CoA; Water; alpha-Linolenoyl-CoA

## Summary
A triglyceride (TG, triacylglycerol, TAG, or triacylglyceride) is an ester derived from glycerol and three fatty acids. Triglycerides are the main constituents of body fat in humans and other animals, as well as vegetable fat. They are also present in the blood to enable the bidirectional transference of adipose fat and blood glucose from the liver, and are a major component of human skin oils. (Wikipedia) De novo biosynthesis of triglycerides is also known as the phosphatidic acid pathway, and it is mainly associated with the liver and adipose tissue. All membrane-localized enzymes are coloured dark green in the image. First, dihydroxyacetone phosphate (or glycerone phosphate) from glycolysis is used by the cytosolic enzyme glycerol-3-phosphate dehydrogenase [NAD(+)] to synthesize sn-glycerol 3-phosphate. Second, the mitochondrial outer membrane enzyme glycerol-3-phosphate acyltransferase esterifies an acyl-group to the sn-1 position of sn-glycerol 3-phosphate to form 1-acyl-sn-glycerol 3-phosphate (lysophosphatidic acid or LPA). The next three steps are localized to the endoplasmic reticulum membrane. The enzyme 1-acyl-sn-glycerol-3-phosphate acyltransferase converts LPA into phosphatidic acid (1,2-diacyl-sn-glycerol 3-phosphate) by esterifying an acyl-group to the sn-2 position of the glycerol backbone. Next, magnesium-dependent phosphatidate phosphatase catalyzes the conversion of phosphatidic acid into diacylglycerol. Last, the enzyme diacylglycerol O-acyltransferase synthesizes triacylglycerol from diacylglycerol and a fatty acyl-CoA.

## References
PMID 18238778, PMID 21873652, PMID 16214399, PMID 8944226, PMID 24549054, PMID 7772607, PMID 14702039, PMID 17974005

Pathway: De Novo Triacylglycerol Biosynthesis TG(20:2(11Z,14Z)/14:0/18:3(9Z,12Z,15Z)) (SMP0034508, PW035410)